strep_therm (SystemsBioinformatics/dynamic-community-fba), a genome-scale metabolic model of an organism or community that the file does not name: subsystems with one or two reactions
The model file names no subsystems; reactions are grouped by the subsystem or pathway that their identifiers have in BiGG, VMH, KEGG or MetaCyc, so a group may be only a fragment of its pathway.

NAD Metabolism
1. NMN synthetase, EC 2.4.2.12
   H + Nicotinamide + 5 Phospho alpha D ribose 1 diphosphate -> NMN + Diphosphate  (cytoplasm)
   Genes: CH8_1014 or CH8_1169 or CH8_1174

Transport, Inner Membrane
1. cellobiose transport via PEP:Pyr PTS
   cellobiose [extracellular] + Phosphoenolpyruvate [cytoplasm] -> 6 Phospho beta D glucosyl 1 4 D glucose [cytoplasm] + Pyruvate [cytoplasm]
   Genes: CH8_1345 and CH8_1344 and CH8_1458

Glycerolipid metabolism
1. dihydroxyacetone kinase, EC 2.7.1.29
   ATP + Dihydroxyacetone <-> ADP + Dihydroxyacetone phosphate + H  (cytoplasm)
   Genes: CH8_1988

Nucleotides and nucleic acids
1. purine nucleoside phosphorylase  nebularine, EC 2.4.2.1
   H + Nebularine + Phosphate <-> Purine + alpha D Ribose 1 phosphate  (cytoplasm)
   Genes: CH8_1174 or CH8_1014 or CH8_1169

Membrane Lipid Metabolism
1. acetyl-CoA carboxylase, EC 6.4.1.2
   Acetyl CoA + ATP + Bicarbonate -> ADP + H + Malonyl CoA + Phosphate  (cytoplasm)
   Genes: CH8_1227 or (CH8_0443 and CH8_0439 and CH8_0441 and CH8_0442 and CH8_1227)

PEP-dependent transporter
1. D-sorbitol transport via PEP:Pyr PTS
   Phosphoenolpyruvate [cytoplasm] + D Sorbitol [extracellular] -> Pyruvate [cytoplasm] + D Sorbitol 6 phosphate [cytoplasm]
   Genes: CH8_1345 and CH8_1344

Oxidative Phosphorylation
1. thioredoxin reductase (NADPH), EC 1.6.4.5, 1.8.1.9
   H + Nicotinamide adenine dinucleotide phosphate reduced + Oxidized thioredoxin -> NADP+ + Reduced thioredoxin  (cytoplasm)
   Genes: CH8_1900 and (CH8_1506 or CH8_1745)

ATP-driven transport
1. L-arginine transport via ABC system, EC 3.6.3.21
   L Arginine [extracellular] + ATP [cytoplasm] + H2O [cytoplasm] -> ADP [cytoplasm] + L Arginine [cytoplasm] + H [cytoplasm] + Phosphate [cytoplasm]
   Genes: CH8_1577 or CH8_1579 or CH8_1580
2. L-asparagine transport via ABC system
   asparagine [extracellular] + ATP [cytoplasm] + H2O [extracellular] -> ADP [cytoplasm] + L Asparagine [cytoplasm] + H [cytoplasm] + Phosphate [cytoplasm]

Nicotinate and nicotinamide metabolism
1. NAPRTase, EC 2.4.2.11
   H + Nicotinate + 5 Phospho alpha D ribose 1 diphosphate -> Nicotinate D ribonucleotide + Diphosphate  (cytoplasm)
   Genes: CH8_0276

Anaplerotic Reactions
1. inorganic diphosphatase, EC 3.6.1.1
   H2O + Diphosphate -> H + 2 Phosphate  (cytoplasm)
   Genes: CH8_0423
2. phosphoenolpyruvate carboxylase, EC 4.1.1.31
   CO2 + H2O + Phosphoenolpyruvate -> H + Oxaloacetate + Phosphate  (cytoplasm)
   Genes: CH8_0812

Nitrogen metabolism
1. 2-nitropropane dioxygenase, EC 1.13.11.32, 1.13.12.16
   2 2 Nitropropane + Superoxide -> 2 Acetone + 2 H + 2 Nitrite  (cytoplasm)
   Genes: CH8_0435

Glutathione metabolism
1. glutathione disulfide reductase
   2 Reduced glutathione + NADP+ <-> Oxidized glutathione + H + Nicotinamide adenine dinucleotide phosphate reduced  (cytoplasm)
   Genes: CH8_0455

Glutamate metabolism
1. glutamate dehydrogenase (NADP), EC 1.4.1.13, 1.4.1.3, 1.4.1.4
   L Glutamate + H2O + NADP+ <-> 2 Oxoglutarate + H + Nicotinamide adenine dinucleotide phosphate reduced + Ammoniu  (cytoplasm)
   Genes: CH8_0483
2. glutamine synthetase, EC 6.3.1.2
   ATP + L Glutamate + Ammoniu -> ADP + L Glutamine + H + Phosphate  (cytoplasm)
   Genes: CH8_1875

Cholesterol metabolism
1. Hydroxymethylglutaryl CoA synthase, EC 2.3.3.10
   CoA + H + Hydroxymethylglutaryl CoA <-> Acetoacetyl CoA + Acetyl CoA + H2O  (cytoplasm)
   Genes: CH8_0640

Glyoxylate Metabolism
1. glycerate kinase, EC 2.7.1.31
   ATP + R Glycerate -> 3 Phospho D glycerate + ADP + H  (cytoplasm)
   Genes: CH8_0703

Thiamine metabolism
1. 4-amino-5-hydroxymethyl-2-methylpyrimidine synthetase
   5 amino 1 5 phospho D ribosyl imidazole + H2O -> 4 Amino 5 hydroxymethyl 2 methylpyrimidine + Glycolaldehyde + 0.5 Superoxide + Phosphate  (cytoplasm)
   Genes: CH8_0839
2. thiamine diphosphokinase, EC 2.7.6.2
   ATP [cytoplasm] + Thiamin [extracellular] -> AMP [cytoplasm] + H [cytoplasm] + Thiamine diphosphate [cytoplasm]
   Genes: CH8_1892

Methionine and cysteine metabolism
1. ribosylhomocysteinase
   H2O + S Ribosyl L homocysteine -> L Homocysteine + D Ribose  (cytoplasm)
2. 5-methyltetrahydropteroyltriglutamate homocysteine S-methyltransferase
   5 Methyltetrahydropteroyltri L glutamate + L Homocysteine -> L Methionine + Tetrahydropteroyltri L glutamate  (cytoplasm)
   Genes: CH8_0868

Vitamins and Cofactor Biosynthesis
1. phosphopantothenate-cysteine ligase, EC 6.3.2.5
   D 4 Phosphopantothenate + CTP + L Cysteine -> N R 4 Phosphopantothenoyl L cysteine + CDP + H + Phosphate  (cytoplasm)
   Genes: CH8_0876

Tetrahydrobiopterin
1. 6-pyruvoyltetrahydropterin synthase, EC 4.2.3.12
   2 Amino 4 hydroxy 6 erythro 1 2 3 trihydroxypropyl dihydropteridine triphosphate -> 6 Pyruvoyl 5 6 7 8 tetrahydropterin + Inorganic triphosphate  (cytoplasm)
   Genes: CH8_0909

Purine metabolism
1. nucleoside-diphosphate kinase (ATP:IDP), EC 2.7.4.6
   ATP + IDP <-> ADP + ITP  (cytoplasm)
   Genes: CH8_0981

Carbohydrate Metabolism
1. acetolactate decarboxylase, EC 4.1.1.5
   S 2 Acetolactate + H -> R Acetoin + CO2  (cytoplasm)
   Genes: CH8_0999

Lipopolysaccharide Biosynthesis / Recycling
1. UDP-sugar hydrolase, EC 3.6.1.54
   H2O + UDP 2 3 bis 3 hydroxytetradecanoyl glucosamine -> 2 H + 2 3 Bis 3 hydroxytetradecanoyl beta D glucosaminyl 1 phosphate + UMP  (cytoplasm)
   Genes: CH8_1792

Pyrimidine metabolism
1. uridine kinase (ITP:Uridine), EC 2.7.1.48
   ITP + Uridine -> H + IDP + UMP  (cytoplasm)
   Genes: CH8_1336
2. DCMP deaminase, EC 3.5.4.12
   dCMP + H2O + H <-> dUMP + Ammoniu  (cytoplasm)
   Genes: CH8_1837

Respiration
1. NADH oxidase  (H2O2 forming)
   H + Nicotinamide adenine dinucleotide reduced + Superoxide -> Hydrogen peroxide + NAD+  (cytoplasm)
   Genes: CH8_1361 Closed in the default model.

Galactose metabolism
1. galactose-1-phosphate uridylyltransferase, EC 2.7.7.10, 2.7.7.64
   alpha D Galactose 1 phosphate + UDPglucose <-> UDPgalactose + D Glucose 1 phosphate  (cytoplasm)
   Genes: CH8_1490
2. UTP-glucose-1-phosphate uridylyltransferase
   D Glucose 1 phosphate + H + UTP <-> Diphosphate + UDPglucose  (cytoplasm)
   Genes: CH8_1939

Methylglyoxal Metabolism
1. lactoylglutathione lyase, EC 4.4.1.5
   Reduced glutathione + Methylglyoxal -> R S Lactoylglutathione  (cytoplasm)
   Genes: CH8_1619
2. hydroxyacylglutathione hydrolase, EC 3.1.2.6
   H2O + R S Lactoylglutathione -> Reduced glutathione + H + D-Lactate  (cytoplasm)
   Genes: CH8_0896

Folate biosynthesis
1. dihydroneopterin aldolase
   2 Amino 4 hydroxy 6 D erythro 1 2 3 trihydroxypropyl 7 8 dihydropteridine -> 2 Amino 4 hydroxy 6 hydroxymethyl 7 8 dihydropteridine + Glycolaldehyde  (cytoplasm)
   Genes: CH8_1628

Tetrahydramethanopterin Biosynthesis
1. 7,8 dihydropteroate synthase (methanopterin)
   2 Amino 4 hydroxy 6 hydroxymethyl 7 8 dihydropteridine diphosphate + 4 Aminobenzoate -> Dihydropteroate + Diphosphate  (cytoplasm)
   Genes: CH8_1630

Phenylalanine, tyrosine and tryptophan biosynthesis
1. phosphoribosylanthranilate isomerase, EC 5.3.1.24
   N 5 Phospho D ribosyl anthranilate <-> 1 2 Carboxyphenylamino 1 deoxy D ribulose 5 phosphate  (cytoplasm)
   Genes: CH8_1677

COA SYNTHESIS
1. pantetheine-phosphate adenylyltransferase
   ATP + H + Pantetheine 4 phosphate <-> Dephospho CoA + Diphosphate  (cytoplasm)
   Genes: CH8_1743

Butanoate metabolism
1. HCO3 equilibration reaction, EC 4.2.1.1
   CO2 + H2O <-> H + Bicarbonate  (cytoplasm)
   Genes: CH8_1925

Glycerophospholipid metabolism
1. glycerol-3-phosphate dehydrogenase (NAD), EC 1.1.1.8, 1.1.1.94
   sn Glycerol 3 phosphate + NAD+ <-> Dihydroxyacetone phosphate + H + Nicotinamide adenine dinucleotide reduced  (cytoplasm)
   Genes: CH8_1938

Biomass and maintenance functions
1. ATP maintenance requirement, EC 3.6.1.15, 3.6.1.3, 3.6.1.5
   ATP + H2O -> ADP + H + Phosphate  (cytoplasm)

Citrate cycle (TCA cycle)
1. isocitrate dehydrogenase  (NAD), EC 1.1.1.286, 1.1.1.41
   Isocitrate + NAD+ -> 2 Oxoglutarate + CO2 + Nicotinamide adenine dinucleotide reduced  (cytoplasm) Closed in the default model.

Carbohydrates and related molecules
1. b-phosphoglucomutase, EC 5.4.2.6
   beta D glucose 6 phosphate <-> beta D Glucose 1 phosphate  (cytoplasm)
   Genes: CH8_0430

Coenzymes and prosthetic groups
1. Heme B synthesis reaction, EC 4.99.1.1
   Fe2+ + Protoporphyrin <-> H + Protoheme  (cytoplasm)
   Genes: CH8_1006

Inorganic Ion Transport and Metabolism
1. arsenate reductase, EC 1.20.4.1
   arsenate + 2 Reduced glutathione -> arsenite + Oxidized glutathione + H2O  (cytoplasm)
   Genes: CH8_1611

Cofactor and Prosthetic Group Metabolism
1. hydrogen peroxide reductase (thioredoxin), EC 1.11.1.15, 1.11.1.16
   Hydrogen peroxide + Reduced thioredoxin -> 2 H2O + Oxidized thioredoxin  (cytoplasm)
   Genes: CH8_1060 and CH8_1900

Alternate Carbon, Butanediol Metabolism
1. acetoin dehydrogenase
   R Acetoin + CoA + NAD+ <-> Acetaldehyde + Acetyl CoA + H + Nicotinamide adenine dinucleotide reduced  (cytoplasm)
   Genes: CH8_1108 and CH8_1109 and CH8_1107 and CH8_1106